# Metabolic pathways - Pandoraea oxalativorans (part 6 of 9)
KEGG pathway pox01100
Organism: Pandoraea oxalativorans (Prokaryotes > Bacteria > Betaproteobacteria > Pandoraea)
Genes are placed on KEGG's reference pathway by orthology. The organism may not use every step.

## Further reactions
* Uroporphyrinogen III <=> Precorrin 2. 2 S-Adenosyl-L-methionine + Uroporphyrinogen III <=> 2 S-Adenosyl-L-homocysteine + Precorrin 2 (R03194, EC 2.1.1.107). Catalysed by uroporphyrin-III C-methyltransferase: MB84_10620.
* Sirohydrochlorin <=> Cobalt-sirohydrochlorin. Sirohydrochlorin + Cobalt ion <=> Cobalt-sirohydrochlorin + 2 H+ (R05807, EC 4.99.1.3). Catalysed by sirohydrochlorin cobaltochelatase: MB84_10640.
* Geranylgeranyl diphosphate <=> Prephytoene diphosphate. 2 Geranylgeranyl diphosphate <=> Diphosphate + Prephytoene diphosphate (R02065, EC 2.5.1.32). Catalysed by 15-cis-phytoene synthase: MB84_18660.
* Prephytoene diphosphate <=> 15-cis-Phytoene. Prephytoene diphosphate <=> Diphosphate + 15-cis-Phytoene (R04218, EC 2.5.1.32). Catalysed by 15-cis-phytoene synthase: MB84_18660.
* trans-Anhydromevalonate 5-phosphate <=> Isopentenyl phosphate. trans-Anhydromevalonate 5-phosphate <=> Isopentenyl phosphate + CO2 (R12895, EC 4.1.1.126). Catalysed by flavin prenyltransferase: MB84_02030.
* Phosphoenolpyruvate <=> Pyruvate. ATP + Pyruvate <=> ADP + Phosphoenolpyruvate (R00200, EC 2.7.1.40). Catalysed by pyruvate kinase: MB84_22865.
* 5-Methylphenazine-1-carboxylate <=> Pyocyanine. 5-Methylphenazine-1-carboxylate + NADH + Oxygen <=> Pyocyanine + NAD+ + CO2 + H2O (R11346, EC 1.14.13.218). Catalysed by 5-methylphenazine-1-carboxylate 1-monooxygenase: MB84_09755.
* 5-Oxopentanoate <=> Glutarate. 5-Oxopentanoate + NAD+ + H2O <=> Glutarate + NADH + H+ (R02401, EC 1.2.1.20). Catalysed by succinate-semialdehyde dehydrogenase / glutarate-semialdehyde dehydrogenase: gabD (MB84_10135), MB84_11465, MB84_16985, gabD (MB84_22295).
* Glutarate <=> Glutaryl-CoA. Glutarate + Succinyl-CoA <=> Glutaryl-CoA + Succinate (R13035, EC 2.8.3.-). Catalysed by glutaryl-CoA transferase: MB84_20975.
* Glutaryl-CoA <=> Crotonoyl-CoA. Glutaryl-CoA + Electron-transferring flavoprotein <=> Crotonoyl-CoA + Reduced electron-transferring flavoprotein + CO2 (R02488, EC 1.3.8.6). Catalysed by glutaryl-CoA dehydrogenase: MB84_22675.
* Delta1-Piperideine-2-carboxylate <=> L-Pipecolate. L-Pipecolate + NADP+ <=> Delta1-Piperideine-2-carboxylate + NADPH + H+ (R02203, EC 1.5.1.1). Catalysed by 1-piperideine-2-carboxylate/1-pyrroline-2-carboxylate reductase [NAD(P)H]: MB84_04495.
* L-2-Aminoadipate 6-semialdehyde <=> L-2-Aminoadipate (R13037). Catalysed by L-aminoadipate-semialdehyde dehydrogenase: MB84_07760.
* L-2-Aminoadipate <=> 2-Oxoadipate. L-2-Aminoadipate + 2-Oxoglutarate <=> 2-Oxoadipate + L-Glutamate (R01939, EC 2.6.1.39). Catalysed by 2-aminoadipate transaminase: MB84_09955, MB84_13120.
* Hydrogenobyrinate a,c diamide <=> Cob(II)yrinate a,c diamide. Hydrogenobyrinate a,c diamide + Cobalt ion + ATP + H2O <=> Cob(II)yrinate a,c diamide + Orthophosphate + ADP + H+ (R05227, EC 6.6.1.2). Catalysed by cobaltochelatase CobS: MB84_08445, MB84_27755; cobaltochelatase CobT: MB84_08450, MB84_27760.
* D-Glycerate <=> 2-Phospho-D-glycerate. D-Glycerate + ATP <=> 2-Phospho-D-glycerate + ADP (R08572, EC 2.7.1.165). Catalysed by glycerate 2-kinase: MB84_20440.
* Uridine <=> alpha-D-Ribose 1-phosphate. Uridine + Orthophosphate <=> Uracil + alpha-D-Ribose 1-phosphate (R01876, EC 2.4.2.2). Catalysed by purine/pyrimidine-nucleoside phosphorylase: MB84_24235.
* Demethylmenaquinol <=> Menaquinol. Demethylmenaquinol + S-Adenosyl-L-methionine <=> Menaquinol + S-Adenosyl-L-homocysteine (R09736, EC 2.1.1.163). Catalysed by demethylmenaquinone methyltransferase / 2-methoxy-6-polyprenyl-1,4-benzoquinol methylase: MB84_08780.
* p-Tolualdehyde <=> Toluate. p-Tolualdehyde + NADP+ + H2O <=> Toluate + NADPH + H+ (R05289, EC 1.2.1.28). Catalysed by benzaldehyde dehydrogenase (NAD): MB84_05680.
* 2-Methylbenzaldehyde <=> o-Toluate. 2-Methylbenzaldehyde + NADP+ + H2O <=> o-Toluate + NADPH + H+ (R05663, EC 1.2.1.28). Catalysed by benzaldehyde dehydrogenase (NAD): MB84_05680.
* 3-Methylbenzaldehyde <=> m-Methylbenzoate. 3-Methylbenzaldehyde + NADP+ + H2O <=> m-Methylbenzoate + NADPH + H+ (R05664, EC 1.2.1.28). Catalysed by benzaldehyde dehydrogenase (NAD): MB84_05680.
* Coproporphyrin III <=> Fe-coproporphyrin III. Fe-coproporphyrin III + 2 H+ <=> Coproporphyrin III + Fe2+ (R11329, EC 4.99.1.9). Catalysed by protoporphyrin/coproporphyrin ferrochelatase: MB84_25180.
* Pyruvate <=> L-Alanine. L-Alanine + 2-Oxoglutarate <=> Pyruvate + L-Glutamate (R00258, EC 2.6.1.2). Catalysed by alanine-synthesizing transaminase: MB84_15185.
* Anthraniloyl-CoA <=> 2-Methylquinolin-4-ol. Anthraniloyl-CoA + 2 Malonyl-CoA <=> 2-Methylquinolin-4-ol + 3 CO2 + 3 CoA (R12049, EC 2.3.1.-). Catalysed by acyl carrier protein: MB84_00135, MB84_03500, MB84_18225.
* Indoleglycerol phosphate <=> Indole. Indoleglycerol phosphate <=> Indole + D-Glyceraldehyde 3-phosphate (R02340, EC 4.2.1.20). Catalysed by tryptophan synthase alpha chain: MB84_13800; tryptophan synthase beta chain: MB84_13790.
* Acetyl phosphate <=> Acetyl-CoA. Acetyl-CoA + Orthophosphate <=> CoA + Acetyl phosphate (R00230, EC 2.3.1.8). Catalysed by phosphate acetyltransferase: MB84_08460.
* Acetate <=> Acetyl-CoA. ATP + Acetate + CoA <=> AMP + Diphosphate + Acetyl-CoA (R00235, EC 6.2.1.1). Catalysed by acetyl-CoA synthetase: MB84_09360, MB84_11965, MB84_19035, MB84_19680.
* 5,10-Methylenetetrahydrofolate <=> 5-Methyltetrahydrofolate. 5-Methyltetrahydrofolate + NAD+ <=> 5,10-Methylenetetrahydrofolate + NADH + H+ (R07168, EC 1.5.1.54). Catalysed by methylenetetrahydrofolate reductase (NADH): MB84_05845.
* L-4-Hydroxyphenylglycine + L-Arginine + L-Serine <=> Nocardicin G. 5 ATP + 3 L-4-Hydroxyphenylglycine + L-Arginine + L-Serine + H2O <=> 5 AMP + 5 Diphosphate + Nocardicin G + L-4-Hydroxyphenylglycyl-L-arginine (R10880). Catalysed by MbtH protein: MB84_20100.
* 2-Dehydro-3-deoxy-D-gluconate <=> 2-Dehydro-3-deoxy-6-phospho-D-gluconate. ATP + 2-Dehydro-3-deoxy-D-gluconate <=> ADP + 2-Dehydro-3-deoxy-6-phospho-D-gluconate (R01541, EC 2.7.1.45). Catalysed by 2-dehydro-3-deoxygluconokinase: MB84_18775.
* O-Phospho-L-serine <=> N-[(2S)-2-Amino-2-carboxyethyl]-L-glutamate. O-Phospho-L-serine + L-Glutamate <=> N-[(2S)-2-Amino-2-carboxyethyl]-L-glutamate + Orthophosphate (R11705, EC 2.5.1.140). Catalysed by N-(2-amino-2-carboxyethyl)-L-glutamate synthase: MB84_07130.
* Phosphoenolpyruvate <=> 3-Phosphonopyruvate (R00661, EC 5.4.2.9). Catalysed by phosphoenolpyruvate phosphomutase: MB84_11760.
* 3-Phosphonopyruvate <=> Phosphonoacetaldehyde. 3-Phosphonopyruvate <=> Phosphonoacetaldehyde + CO2 (R04053, EC 4.1.1.82). Catalysed by phosphonopyruvate decarboxylase: MB84_11755.
* Thiamin monophosphate <=> Thiamine. Thiamin monophosphate + H2O <=> Thiamine + Orthophosphate (R02135, EC 3.1.3.100). Catalysed by ribosome biogenesis GTPase / thiamine phosphate phosphatase: MB84_12905.
* UDP-N-acetyl-alpha-D-glucosamine <=> UDP-2-acetamido-4-dehydro-2,6-dideoxyglucose. UDP-N-acetyl-alpha-D-glucosamine <=> UDP-2-acetamido-4-dehydro-2,6-dideoxyglucose + H2O (R10266, EC 4.2.1.135). Catalysed by UDP-N-acetylglucosamine 4,6-dehydratase: MB84_03525.
* 2-trans,6-trans-Farnesal <=> Farnesoic acid. 2-trans,6-trans-Farnesal + NAD+ + H2O <=> Farnesoic acid + NADH + H+ (R08146, EC 1.2.1.3). Catalysed by aldehyde dehydrogenase (NAD+): MB84_11100, MB84_15770, MB84_21890.
* 3-Ureidopropionate <=> beta-Alanine. 3-Ureidopropionate + H2O <=> beta-Alanine + CO2 + Ammonia (R00905, EC 3.5.1.6). Catalysed by beta-ureidopropionase / N-carbamoyl-L-amino-acid hydrolase: MB84_05070, MB84_07730, MB84_12735.
* (R)-3-Ureidoisobutyrate <=> (R)-3-Amino-2-methylpropanoate. (R)-3-Ureidoisobutyrate + H2O <=> (R)-3-Amino-2-methylpropanoate + CO2 + Ammonia (R04666, EC 3.5.1.6). Catalysed by beta-ureidopropionase / N-carbamoyl-L-amino-acid hydrolase: MB84_05070, MB84_07730, MB84_12735.
* E-Phenylitaconyl-CoA <=> (2S)-[(R)-Hydroxy(phenyl)methyl]succinyl-CoA. E-Phenylitaconyl-CoA + H2O <=> (2S)-[(R)-Hydroxy(phenyl)methyl]succinyl-CoA (R05599, EC 4.2.1.180). Catalysed by (E)-benzylidenesuccinyl-CoA hydratase: MB84_16750.
* Naphthalene <=> cis-1,2-Dihydronaphthalene-1,2-diol. Naphthalene + Oxygen + NADH + H+ <=> cis-1,2-Dihydronaphthalene-1,2-diol + NAD+ (R02968, EC 1.14.12.12). Catalysed by naphthalene 1,2-dioxygenase ferredoxin component: MB84_24080; naphthalene 1,2-dioxygenase ferredoxin reductase component: MB84_24095.
* L-Threonine <=> 2-Oxobutanoate. L-Threonine <=> 2-Oxobutanoate + Ammonia (R00996, EC 4.3.1.19). Catalysed by threonine dehydratase: MB84_08735, MB84_18730.
* S-Adenosyl-L-homocysteine <=> S-Ribosyl-L-homocysteine. S-Adenosyl-L-homocysteine + H2O <=> S-Ribosyl-L-homocysteine + Adenine (R00194, EC 3.2.2.9). Catalysed by adenosylhomocysteine nucleosidase: MB84_09045.
* L-Cystathionine <=> L-Cysteine. L-Cystathionine + H2O <=> L-Cysteine + Ammonia + 2-Oxobutanoate (R01001, EC 4.4.1.1). Catalysed by cystathionine gamma-lyase: MB84_08945.
* 7,8-Dihydroneopterin 3'-triphosphate <=> 6-Pyruvoyltetrahydropterin. 7,8-Dihydroneopterin 3'-triphosphate <=> 6-Pyruvoyltetrahydropterin + Triphosphate (R04286, EC 4.2.3.12). Catalysed by 6-pyruvoyltetrahydropterin/6-carboxytetrahydropterin synthase: MB84_05280, MB84_06405.
* L-Serine <=> O-Acetyl-L-serine. L-Serine + Acetyl-CoA <=> O-Acetyl-L-serine + CoA (R00586, EC 2.3.1.30). Catalysed by serine O-acetyltransferase: MB84_13905, MB84_17120.
* Ammonia <=> L-Glutamine. ATP + L-Glutamate + Ammonia <=> ADP + Orthophosphate + L-Glutamine (R00253, EC 6.3.1.2). Catalysed by glutamine synthetase: MB84_14655.
* (2R)-3-Sulfolactate <=> 3-Sulfopyruvate. (2R)-3-Sulfolactate + NAD+ <=> 3-Sulfopyruvate + NADH + H+ (R07136, EC 1.1.1.37). Catalysed by malate dehydrogenase: MB84_13710.
* 3-Oxopropanoate <=> Acetyl-CoA. 3-Oxopropanoate + CoA + NAD+ <=> Acetyl-CoA + CO2 + NADH + H+ (R00705, EC 1.2.1.18, 1.2.1.27). Catalysed by malonate-semialdehyde dehydrogenase (acetylating) / methylmalonate-semialdehyde dehydrogenase: MB84_00560, MB84_04355, MB84_06020.
* 3-Oxopropanoate <=> Acetyl-CoA. 3-Oxopropanoate + CoA + NADP+ <=> Acetyl-CoA + CO2 + NADPH + H+ (R00706, EC 1.2.1.18). Catalysed by malonate-semialdehyde dehydrogenase (acetylating) / methylmalonate-semialdehyde dehydrogenase: MB84_00560, MB84_04355, MB84_06020.
* 3,4-Dihydroxyphenylacetate <=> 2-Hydroxy-5-carboxymethylmuconate semialdehyde. 3,4-Dihydroxyphenylacetate + Oxygen <=> 2-Hydroxy-5-carboxymethylmuconate semialdehyde (R03303, EC 1.13.11.15). Catalysed by 3,4-dihydroxyphenylacetate 2,3-dioxygenase: MB84_03030.
* 2,3-Dihydroxy-p-cumate <=> 2-Hydroxy-3-carboxy-6-oxo-7-methylocta-2,4-dienoate. 2,3-Dihydroxy-p-cumate + Oxygen <=> 2-Hydroxy-3-carboxy-6-oxo-7-methylocta-2,4-dienoate (R05248, EC 1.13.11.-). Catalysed by 2,3-dihydroxy-p-cumate/2,3-dihydroxybenzoate 3,4-dioxygenase: MB84_07825.
* 2-Hydroxy-3-carboxy-6-oxo-7-methylocta-2,4-dienoate <=> 2-Hydroxy-6-oxo-7-methylocta-2,4-dienoate. 2-Hydroxy-3-carboxy-6-oxo-7-methylocta-2,4-dienoate <=> 2-Hydroxy-6-oxo-7-methylocta-2,4-dienoate + CO2 (R05377, EC 4.1.1.-). Catalysed by HCOMODA/2-hydroxy-3-carboxy-muconic semialdehyde decarboxylase: MB84_07830.
* Acetoacetate <=> (R)-3-Hydroxybutanoate. (R)-3-Hydroxybutanoate + NAD+ <=> Acetoacetate + NADH + H+ (R01361, EC 1.1.1.30). Catalysed by 3-hydroxybutyrate dehydrogenase: MB84_02080, MB84_19265.
* Uracil <=> (Z)-3-Ureidoacrylate peracid. Uracil + Reduced FMN + Oxygen <=> (Z)-3-Ureidoacrylate peracid + FMN (R09936, EC 1.14.99.46). Catalysed by flavin reductase: MB84_08035, MB84_11455.
* L-Serine <=> Pyruvate. L-Serine <=> Pyruvate + Ammonia (R00220, EC 4.3.1.17, 4.3.1.19). Catalysed by L-serine dehydratase: MB84_03780; threonine dehydratase: MB84_08735, MB84_18730.
* 3-Aminopropanal <=> beta-Alanine. 3-Aminopropanal + NAD+ + H2O <=> beta-Alanine + NADH + H+ (R00904, EC 1.2.1.3). Catalysed by aldehyde dehydrogenase (NAD+): MB84_11100, MB84_15770, MB84_21890.
* 8-Amino-7-(carboxyamino)nonanoate <=> Dethiobiotin. 8-Amino-7-(carboxyamino)nonanoate + ATP <=> Dethiobiotin + ADP + Orthophosphate (R12934, EC 6.3.3.3). Catalysed by dethiobiotin synthetase: MB84_06630.
* CDP-4-dehydro-6-deoxy-D-glucose <=> CDP-4-dehydro-3,6-dideoxy-D-glucose. CDP-4-dehydro-3,6-dideoxy-D-glucose + NAD+ + H2O <=> CDP-4-dehydro-6-deoxy-D-glucose + NADH + H+ (R03391, EC 1.17.1.1). Catalysed by CDP-4-dehydro-6-deoxyglucose reductase, E3: MB84_23925.
* CDP-4-dehydro-6-deoxy-D-glucose <=> CDP-4-dehydro-3,6-dideoxy-D-glucose. CDP-4-dehydro-3,6-dideoxy-D-glucose + NADP+ + H2O <=> CDP-4-dehydro-6-deoxy-D-glucose + NADPH + H+ (R03392, EC 1.17.1.1). Catalysed by CDP-4-dehydro-6-deoxyglucose reductase, E3: MB84_23925.
* L-Histidine <=> Hercynine. L-Histidine + 3 S-Adenosyl-L-methionine + H+ <=> Hercynine + 3 S-Adenosyl-L-homocysteine (R01169, EC 2.1.1.44). Catalysed by L-histidine Nalpha-methyltransferase: MB84_24710.
* 1D-myo-Inositol 3-phosphate <=> myo-Inositol. 1D-myo-Inositol 3-phosphate + H2O <=> myo-Inositol + Orthophosphate (R01187, EC 3.1.3.25). Catalysed by myo-inositol-1(or 4)-monophosphatase: MB84_12585, MB84_13895.
* N4-Acetylaminobutanal <=> 4-Acetamidobutanoate. N4-Acetylaminobutanal + NAD+ + H2O <=> 4-Acetamidobutanoate + NADH + H+ (R05050, EC 1.2.1.3). Catalysed by aldehyde dehydrogenase (NAD+): MB84_11100, MB84_15770, MB84_21890.
* (S)-Malate <=> Pyruvate + CO2. (S)-Malate + NADP+ <=> Pyruvate + CO2 + NADPH + H+ (R00216, EC 1.1.1.40). Catalysed by malate dehydrogenase (oxaloacetate-decarboxylating)(NADP+): MB84_01285, MB84_03330, MB84_23835.
* 2-Oxo-2,3-dihydrofuran-5-acetate <=> 3-Oxoadipate. 2-Oxo-2,3-dihydrofuran-5-acetate + H2O <=> 3-Oxoadipate (R02991, EC 3.1.1.24). Catalysed by 3-oxoadipate enol-lactonase: MB84_06770, MB84_09855.
* 1-Acyl-sn-glycerol 3-phosphate <=> Phosphatidate. Phosphatidate + CoA <=> 1-Acyl-sn-glycerol 3-phosphate + Acyl-CoA (R02241, EC 2.3.1.51). Catalysed by 1-acyl-sn-glycerol-3-phosphate acyltransferase: MB84_00800, MB84_01095.
* cis-4-Hydroxy-D-proline <=> 1-Pyrroline-4-hydroxy-2-carboxylate. cis-4-Hydroxy-D-proline + Acceptor <=> 1-Pyrroline-4-hydroxy-2-carboxylate + Reduced acceptor (R11428, EC 1.5.99.-). Catalysed by D-hydroxyproline dehydrogenase subunit gamma: MB84_20150.
* 2,5-Dioxopentanoate <=> 2-Oxoglutarate. 2,5-Dioxopentanoate + NADP+ + H2O <=> 2-Oxoglutarate + NADPH + H+ (R00264, EC 1.2.1.26, 1.2.1.3). Catalysed by aldehyde dehydrogenase (NAD+): MB84_11100, MB84_15770, MB84_21890; 2,5-dioxopentanoate dehydrogenase: MB84_24750.
* N6-Hydroxy-L-lysine <=> N6-Acetyl-N6-hydroxy-L-lysine. Acetyl-CoA + N6-Hydroxy-L-lysine <=> CoA + N6-Acetyl-N6-hydroxy-L-lysine (R03168, EC 2.3.1.102). Catalysed by acetyl CoA:N6-hydroxylysine acetyl transferase: MB84_20030.
* Prephenate <=> 3-(4-Hydroxyphenyl)pyruvate. Prephenate + NAD+ <=> 3-(4-Hydroxyphenyl)pyruvate + CO2 + NADH + H+ (R01728, EC 1.3.1.12). Catalysed by prephenate dehydrogenase: MB84_10770.
* Succinate semialdehyde <=> Succinate. Succinate semialdehyde + NAD+ + H2O <=> Succinate + NADH + H+ (R00713, EC 1.2.1.16). Catalysed by succinate-semialdehyde dehydrogenase / glutarate-semialdehyde dehydrogenase: gabD, MB84_11465, MB84_16985.
* Succinate semialdehyde <=> Succinate. Succinate semialdehyde + NADP+ + H2O <=> Succinate + NADPH + H+ (R00714, EC 1.2.1.16, 1.2.1.79). Catalysed by succinate-semialdehyde dehydrogenase / glutarate-semialdehyde dehydrogenase: gabD, MB84_11465, MB84_16985.
* Prephenate <=> L-Arogenate. Oxaloacetate + L-Arogenate <=> L-Aspartate + Prephenate (R01731, EC 2.6.1.57). Catalysed by aromatic-amino-acid transaminase: MB84_03000, MB84_08260, MB84_13230.
* 1-Acylglycerol <=> Glycerol. 1-Acylglycerol + H2O <=> Glycerol + Fatty acid (R01351, EC 3.1.1.23). Catalysed by acylglycerol lipase: MB84_26180.
* Benzaldehyde <=> Benzoate. Benzaldehyde + NAD+ + H2O <=> Benzoate + NADH + H+ (R01419, EC 1.2.1.28). Catalysed by benzaldehyde dehydrogenase (NAD): MB84_05680.
* Phthalate <=> cis-4,5-Dihydroxycyclohexa-1(6),2-diene-1,2-dicarboxylate. Phthalate + Oxygen + NADH + H+ <=> cis-4,5-Dihydroxycyclohexa-1(6),2-diene-1,2-dicarboxylate + NAD+ (R03630, EC 1.14.12.7). Catalysed by phthalate 4,5-dioxygenase: MB84_08085.
* L-Arogenate <=> L-Phenylalanine. L-Arogenate <=> L-Phenylalanine + H2O + CO2 (R00691, EC 4.2.1.51, 4.2.1.91). Catalysed by cyclohexadienyl dehydratase: MB84_03735; chorismate mutase / prephenate dehydratase: MB84_10765.
* UDP-glucuronate <=> UDP-D-xylose. UDP-glucuronate <=> UDP-D-xylose + CO2 (R01384, EC 4.1.1.35). Catalysed by UDP-glucuronate decarboxylase: MB84_16855.
* Starch <=> D-Glucose 1-phosphate. Starch + Orthophosphate <=> Amylose + D-Glucose 1-phosphate (R02111, EC 2.4.1.1). Catalysed by 4-alpha-glucanotransferase: MB84_16805.
* D-Glucose 1-phosphate <=> D-Glucose 6-phosphate (R08639, EC 5.4.2.2). Catalysed by phosphomannomutase / phosphoglucomutase: MB84_00765.
* Hexadecanoic acid <=> Palmitoyl-CoA. ATP + Hexadecanoic acid + CoA <=> AMP + Palmitoyl-CoA + Diphosphate (R01280, EC 6.2.1.3). Catalysed by long-chain-fatty-acid---CoA ligase: MB84_07955, MB84_18475, MB84_20000, MB84_22535, MB84_24290.
* Ubiquinone + NADH + H+ => Ubiquinol + NAD+. Ubiquinone + NADH + H+ + 4 H+ <=> Ubiquinol + NAD+ + 4 H+ (R11945, EC 7.1.1.2). Catalysed by NADH-quinone oxidoreductase subunit A: MB84_13515, MB84_18650; NADH-quinone oxidoreductase subunit B: MB84_13520; NADH-quinone oxidoreductase subunit C: MB84_13525; NADH-quinone oxidoreductase subunit D: MB84_13530; NADH-quinone oxidoreductase subunit E: MB84_13535; NADH-quinone oxidoreductase subunit F: MB84_13540; NADH-quinone oxidoreductase subunit G: MB84_13545; NADH-quinone oxidoreductase subunit H: MB84_13550; NADH-quinone oxidoreductase subunit I: MB84_13555; NADH-quinone oxidoreductase subunit J: MB84_13560; NADH-quinone oxidoreductase subunit K: MB84_13565; NADH-quinone oxidoreductase subunit L: MB84_13570; NADH-quinone oxidoreductase subunit M: MB84_12550, MB84_13575; NADH-quinone oxidoreductase subunit N: MB84_13580.
* D-Ribose 5-phosphate <=> 5-Phospho-alpha-D-ribose 1-diphosphate. ATP + D-Ribose 5-phosphate <=> AMP + 5-Phospho-alpha-D-ribose 1-diphosphate (R01049, EC 2.7.6.1). Catalysed by ribose-phosphate pyrophosphokinase: MB84_07360.
* Thiosulfate <=> Sulfate. Thiosulfate + 5 H2O + 8 Ferricytochrome c <=> 2 Sulfate + 8 Ferrocytochrome c + 10 H+ (R10151). Catalysed by L-cysteine S-thiosulfotransferase: MB84_03595; L-cysteine S-thiosulfotransferase: MB84_03590; S-sulfosulfanyl-L-cysteine sulfohydrolase: MB84_03580; sulfane dehydrogenase subunit SoxC: MB84_03620; sulfur-oxidizing protein SoxY: MB84_03605; sulfur-oxidizing protein SoxZ: MB84_03600; S-disulfanyl-L-cysteine oxidoreductase SoxD: MB84_03615.
* Hydrogen sulfide <=> Sulfur. Hydrogen sulfide + 2 Ferricytochrome c <=> Sulfur + 2 Ferrocytochrome c + 2 H+ (R09499, EC 1.8.2.3). Catalysed by sulfide dehydrogenase [flavocytochrome c] flavoprotein chain: MB84_03635.
* 2-Oxoadipate <=> Glutaryl-CoA. 2-Oxoadipate + CoA + NAD+ <=> Glutaryl-CoA + CO2 + NADH + H+ (R01933, EC 1.2.1.-). Catalysed by dihydrolipoyl dehydrogenase: MB84_14265, MB84_18975; 2-oxoglutarate dehydrogenase E2 component (dihydrolipoamide succinyltransferase): MB84_18980.
* Malonyl-[acyl-carrier protein] + Hexadecanoyl-[acp] <=> 3-Oxostearoyl-[acp]. Hexadecanoyl-[acp] + Malonyl-[acyl-carrier protein] <=> 3-Oxostearoyl-[acp] + Acyl-carrier protein + CO2 (R07762, EC 2.3.1.179, 2.3.1.41). Catalysed by 3-oxoacyl-[acyl-carrier-protein] synthase I: MB84_18265; 3-oxoacyl-[acyl-carrier-protein] synthase II: MB84_00130, MB84_18280.
* 3-Oxostearoyl-[acp] <=> (3R)-3-Hydroxyoctadecanoyl-[acyl-carrier protein]. 3-Oxostearoyl-[acp] + NADPH + H+ <=> (3R)-3-Hydroxyoctadecanoyl-[acyl-carrier protein] + NADP+ (R07763, EC 1.1.1.100). Catalysed by 3-oxoacyl-[acyl-carrier protein] reductase: fabG, MB84_07950, MB84_14725, MB84_16725, MB84_18275, MB84_18460, MB84_20515, MB84_22210, MB84_23510, MB84_24110.
* (3R)-3-Hydroxyoctadecanoyl-[acyl-carrier protein] <=> (2E)-Octadecenoyl-[acp]. (3R)-3-Hydroxyoctadecanoyl-[acyl-carrier protein] <=> (2E)-Octadecenoyl-[acp] + H2O (R07764, EC 2.3.1.-, 4.2.1.-). Catalysed by 3-hydroxyacyl-[acyl-carrier-protein] dehydratase: MB84_15480.
* (2E)-Octadecenoyl-[acp] <=> Octadecanoyl-[acyl-carrier protein]. (2E)-Octadecenoyl-[acp] + NADH + H+ <=> Octadecanoyl-[acyl-carrier protein] + NAD+ (R07765, EC 1.3.1.9). Catalysed by enoyl-[acyl-carrier protein] reductase II: MB84_08595.
* Retinol <=> Retinal. Retinol + NAD+ <=> Retinal + NADH + H+ (R02124, EC 1.1.1.1). Catalysed by S-(hydroxymethyl)glutathione dehydrogenase / alcohol dehydrogenase: MB84_00480.
* CoA <=> Acyl-carrier protein. CoA + Apo-[acyl-carrier protein] <=> Adenosine 3',5'-bisphosphate + Acyl-carrier protein (R01625, EC 2.7.8.7, 2.7.8.-). Catalysed by holo-[acyl-carrier protein] synthase: MB84_00070; 4'-phosphopantetheinyl transferase: MB84_26975, MB84_30980.
* Acetyl-CoA <=> Malonyl-CoA. Malonyl-CoA <=> Acetyl-CoA + CO2 (R00233, EC 4.1.1.9). Catalysed by malonyl-CoA decarboxylase: MB84_10715.
* Malonyl-CoA <=> 3-Hydroxyhexadeca-4,6,8,10,12,14-hexaenoyl-[acp]. 8 Malonyl-CoA + 7 NADPH + 7 H+ + Acyl-carrier protein <=> 3-Hydroxyhexadeca-4,6,8,10,12,14-hexaenoyl-[acp] + 8 CoA + 8 CO2 + 6 H2O + 7 NADP+ (R11435). Catalysed by enediyne polyketide synthase: MB84_31255.
* Acetoacetyl-CoA <=> Acetoacetate. Succinyl-CoA + Acetoacetate <=> Succinate + Acetoacetyl-CoA (R00410, EC 2.8.3.5). Catalysed by 3-oxoacid CoA-transferase subunit A: MB84_19275; 3-oxoacid CoA-transferase subunit B: MB84_19270.
* Acetoacetyl-CoA <=> (S)-3-Hydroxybutanoyl-CoA. (S)-3-Hydroxybutanoyl-CoA + NADP+ <=> Acetoacetyl-CoA + NADPH + H+ (R01976, EC 1.1.1.157). Catalysed by 3-hydroxybutyryl-CoA dehydrogenase: MB84_06480, MB84_13640.
* (R)-3-Hydroxybutanoyl-CoA <=> Poly-beta-hydroxybutyrate. n (R)-3-Hydroxybutanoyl-CoA <=> Poly-beta-hydroxybutyrate + n CoA (R04254, EC 2.3.1.304). Catalysed by poly[(R)-3-hydroxyalkanoate] polymerase subunit PhaC: MB84_17875, MB84_18800.
* Poly-beta-hydroxybutyrate <=> (R)-3-((R)-3-Hydroxybutanoyloxy)butanoate. Poly-beta-hydroxybutyrate + H2O <=> Poly[(R)-3-hydroxybutanoate]x + (R)-3-((R)-3-Hydroxybutanoyloxy)butanoate (R05118, EC 3.1.1.75). Catalysed by poly(3-hydroxybutyrate) depolymerase: MB84_13225.
* Crotonoyl-CoA <=> Butanoyl-CoA. Butanoyl-CoA + NAD+ <=> Crotonoyl-CoA + NADH + H+ (R01171, EC 1.3.1.44). Catalysed by enoyl-[acyl-carrier protein] reductase / trans-2-enoyl-CoA reductase (NAD+): MB84_22565.
* 3-Oxopropanoate <=> beta-Alanine. L-Alanine + 3-Oxopropanoate <=> Pyruvate + beta-Alanine (R00907, EC 2.6.1.18). Catalysed by beta-alanine--pyruvate transaminase: MB84_06015.
* Propanoyl-CoA <=> Propanoyl phosphate. Propanoyl-CoA + Orthophosphate <=> Propanoyl phosphate + CoA (R00921, EC 2.3.1.8). Catalysed by phosphate acetyltransferase: MB84_08460.
* Methylmalonate <=> (R)-Methylmalonyl-CoA. Methylmalonate + CoA + ATP <=> (R)-Methylmalonyl-CoA + AMP + Diphosphate (R03383, EC 6.2.1.-). Catalysed by malonyl-CoA/methylmalonyl-CoA synthetase: MB84_10725.
* Propanoyl-CoA <=> 2-Methylacetoacetyl-CoA. Propanoyl-CoA + Acetyl-CoA <=> CoA + 2-Methylacetoacetyl-CoA (R00927, EC 2.3.1.16). Catalysed by acetyl-CoA acyltransferase: MB84_08850, MB84_16670.
* 2,5-Dichloro-4-oxohex-2-enedioate <=> 2,5-Dichloro-carboxymethylenebut-2-en-4-olide. 2,5-Dichloro-carboxymethylenebut-2-en-4-olide + H2O <=> 2,5-Dichloro-4-oxohex-2-enedioate (R06835, EC 3.1.1.45). Catalysed by carboxymethylenebutenolidase: MB84_02980, MB84_03710, MB84_20880.
* L-Glutamate <=> L-Glutamine. L-Glutamine + H2O <=> L-Glutamate + Ammonia (R00256, EC 3.5.1.2, 6.3.5.5). Catalysed by glutaminase: MB84_10535; carbamoyl-phosphate synthase large subunit: MB84_21290; carbamoyl-phosphate synthase small subunit: MB84_21300.
* 2-Oxoglutarate <=> L-Glutamate. 2 L-Glutamate + NADP+ <=> L-Glutamine + 2-Oxoglutarate + NADPH + H+ (R00114, EC 1.4.1.13). Catalysed by glutamate synthase (NADPH) large chain: MB84_02645; glutamate synthase (NADPH) small chain: gltD.
* L-Glutamate <=> (S)-1-Pyrroline-5-carboxylate. (S)-1-Pyrroline-5-carboxylate + NAD+ + 2 H2O <=> L-Glutamate + NADH + H+ (R00707, EC 1.2.1.88). Catalysed by RHH-type transcriptional regulator, proline utilization regulon repressor / proline dehydrogenase / delta 1-pyrroline-5-carboxylate dehydrogenase: putA.
* 2-Oxoglutarate <=> L-Glutamate. L-Glutamate + NAD+ + H2O <=> 2-Oxoglutarate + Ammonia + NADH + H+ (R00243, EC 1.4.1.3). Catalysed by glutamate dehydrogenase (NAD(P)+): MB84_08875.
* Glycine + 2-Oxoglutarate <=> Glyoxylate + L-Glutamate. Glycine + H2O + Oxygen <=> Glyoxylate + Ammonia + Hydrogen peroxide (R00366, EC 1.4.3.3). Catalysed by D-amino-acid oxidase: MB84_07175.
* Glyoxylate <=> 2-Hydroxy-3-oxopropanoate. 2 Glyoxylate <=> 2-Hydroxy-3-oxopropanoate + CO2 (R00013, EC 4.1.1.47). Catalysed by tartronate-semialdehyde synthase: MB84_15090.
* Glyoxylate <=> Glycolate. Glycolate + NADP+ <=> Glyoxylate + NADPH + H+ (R00465, EC 1.1.1.79). Catalysed by glyoxylate/hydroxypyruvate/2-ketogluconate reductase: MB84_00240, MB84_09010; glyoxylate/hydroxypyruvate reductase: MB84_06540, MB84_07935.
* L-erythro-4-Hydroxyglutamate <=> L-1-Pyrroline-3-hydroxy-5-carboxylate. L-1-Pyrroline-3-hydroxy-5-carboxylate + NAD+ + 2 H2O <=> L-erythro-4-Hydroxyglutamate + NADH + H+ (R04444, EC 1.2.1.88). Catalysed by RHH-type transcriptional regulator, proline utilization regulon repressor / proline dehydrogenase / delta 1-pyrroline-5-carboxylate dehydrogenase: putA.
* L-erythro-4-Hydroxyglutamate <=> L-1-Pyrroline-3-hydroxy-5-carboxylate. L-1-Pyrroline-3-hydroxy-5-carboxylate + NADP+ + 2 H2O <=> L-erythro-4-Hydroxyglutamate + NADPH + H+ (R04445, EC 1.2.1.88). Catalysed by RHH-type transcriptional regulator, proline utilization regulon repressor / proline dehydrogenase / delta 1-pyrroline-5-carboxylate dehydrogenase: putA.
* L-erythro-4-Hydroxyglutamate <=> L-4-Hydroxyglutamate semialdehyde. L-erythro-4-Hydroxyglutamate + NADH + H+ <=> L-4-Hydroxyglutamate semialdehyde + NAD+ + H2O (R05051, EC 1.2.1.88). Catalysed by RHH-type transcriptional regulator, proline utilization regulon repressor / proline dehydrogenase / delta 1-pyrroline-5-carboxylate dehydrogenase: putA.
* (4R)-4-Hydroxy-2-oxoglutarate <=> L-erythro-4-Hydroxyglutamate. D-Aspartate + (4R)-4-Hydroxy-2-oxoglutarate <=> Oxaloacetate + L-erythro-4-Hydroxyglutamate (R05053, EC 2.6.1.21). Catalysed by D-alanine transaminase: MB84_06925.
* Glyoxylate <=> Glycolate. Glycolate + Acceptor <=> Glyoxylate + Reduced acceptor (R00476, EC 1.1.99.14). Catalysed by glycolate dehydrogenase FAD-linked subunit: MB84_00285, MB84_24520; glycolate dehydrogenase FAD-binding subunit: MB84_00290, MB84_24530; glycolate dehydrogenase iron-sulfur subunit: MB84_00295.
* L-Serine + Glyoxylate <=> Glycine + Hydroxypyruvate. L-Serine + Pyruvate <=> Hydroxypyruvate + L-Alanine (R00585, EC 2.6.1.51). Catalysed by alanine-glyoxylate transaminase / serine-glyoxylate transaminase / serine-pyruvate transaminase: MB84_22275.
* Pyridoxine <=> Pyridoxine phosphate. ATP + Pyridoxine <=> ADP + Pyridoxine phosphate (R01909, EC 2.7.1.35). Catalysed by pyridoxine kinase: MB84_14575.
* Hydroxypyruvate <=> 2-Hydroxy-3-oxopropanoate (R01394, EC 5.3.1.22). Catalysed by hydroxypyruvate isomerase: MB84_15085.
* Glycine <=> L-2-Amino-3-oxobutanoic acid. Acetyl-CoA + Glycine <=> CoA + L-2-Amino-3-oxobutanoic acid (R00371, EC 2.3.1.29). Catalysed by glycine C-acetyltransferase: MB84_00955.
* Glycine <=> L-Threonine. L-Threonine <=> Glycine + Acetaldehyde (R00751, EC 4.1.2.48). Catalysed by threonine aldolase: MB84_12385, MB84_20950.
* D-Threonine <=> Glycine. D-Threonine <=> Glycine + Acetaldehyde (R08195, EC 4.1.2.42). Catalysed by D-threonine aldolase: MB84_22255.
* L-Aspartate <=> D-Aspartate (R00491, EC 5.1.1.13). Catalysed by aspartate racemase: MB84_21525.
